Bordetella_SEED_model (cristalzucsd/Achromobacter_xylosoxidans): Cysteine and methionine metabolism
Organism: Achromobacter
17 reactions and 31 genes.
The model file names no subsystems; reactions are grouped by the subsystem or pathway that their identifiers have in BiGG, VMH, KEGG or MetaCyc, so a group may be only a fragment of its pathway.

1. acetyl CoA L serine O acetyltransferase, EC 2.3.1.30
   Acetyl-CoA + L-Serine → CoA + O-Acetyl-L-serine  (cytosol_0)
   Genes: fig or 222.273.peg.4340
   Note: PROTEIN_ASSOCIATION:fig|222.273.peg.4340

2. O3 acetyl L serine hydrogen sulfide 2 amino 2 carboxyethyltransferase, EC 2.5.1.47, 2.5.1.65
   O-Acetyl-L-serine + H2S → L-Cysteine + Acetate  (cytosol_0)
   Genes: fig or 222.273.peg.1572
   Note: PROTEIN_ASSOCIATION:fig|222.273.peg.1572

3. L Cysteine hydrogen sulfide lyase deaminating pyruvate forming, EC 4.1.99.1, 4.4.1.1, 4.4.1.28
   H2O + L-Cysteine → H+ + Pyruvate + NH3 + H2S  (cytosol_0)
   Genes: fig or 222.273.peg.2841 or fig or 222.273.peg.135 or fig or 222.273.peg.2933 or fig or 222.273.peg.6052
   Note: PROTEIN_ASSOCIATION:(fig|222.273.peg.2841 or fig|222.273.peg.135 or fig|222.273.peg.2933 or fig|222.273.peg.6052)

4. 3 Mercaptopyruvate cyanide sulfurtransferase, EC 2.8.1.2
   Sulfite + Mercaptopyruvate ⇌ Pyruvate + H2S2O3  (cytosol_0)
   Genes: fig or 222.273.peg.4958
   Note: PROTEIN_ASSOCIATION:fig|222.273.peg.4958

5. 3 sulfolactate bisulfite lyase, EC 4.4.1.24
   3-Sulfolactate ⇌ Pyruvate + Sulfite  (cytosol_0)
   Genes: fig or 222.273.peg.959 or fig or 222.273.peg.5585
   Note: PROTEIN_ASSOCIATION:(fig|222.273.peg.959 or fig|222.273.peg.5585)

6. O acetyl L homoserine acetate lyase L homocysteine forming
   trdrd + H2S2O3 + O-Acetyl-L-homoserine → H+ + trdox + Acetate + Homocysteine + Sulfite  (cytosol_0)
   Genes: fig or 222.273.peg.1888 or fig or 222.273.peg.2799
   Note: PROTEIN_ASSOCIATION:(fig|222.273.peg.1888 or fig|222.273.peg.2799)

7. 5 Methyltetrahydropteroyltri L glutamate L homocysteine S methyltransferase, EC 2.1.1.14
   5-Methyltetrahydropteroyltri-L-glutamate + Homocysteine ⇌ L-Methionine + Tetrahydropteroyltri-L-glutamate  (cytosol_0)
   Genes: fig or 222.273.peg.1707 or fig or 222.273.peg.280
   Note: PROTEIN_ASSOCIATION:(fig|222.273.peg.1707 or fig|222.273.peg.280)

8. ATP L methionine S adenosyltransferase, EC 2.5.1.6
   ATP + H2O + L-Methionine → PPi + H+ + Phosphate + S-Adenosyl-L-methionine  (cytosol_0)
   Genes: fig or 222.273.peg.5859
   Note: PROTEIN_ASSOCIATION:fig|222.273.peg.5859

9. S adenosyl L methionine carboxy lyase 5 deoxy 5 adenosyl3 aminopropylmethylsulfonium forming, EC 4.1.1.50
   H+ + S-Adenosyl-L-methionine → CO2 + S-Adenosylmethioninamine  (cytosol_0)
   Genes: fig or 222.273.peg.4635
   Note: PROTEIN_ASSOCIATION:fig|222.273.peg.4635

10. S adenosylmethioninamine putrescine 3 aminopropyltransferase, EC 2.5.1.16
   Putrescine + S-Adenosylmethioninamine → H+ + Spermidine + 5-Methylthioadenosine  (cytosol_0)
   Genes: fig or 222.273.peg.4640
   Note: PROTEIN_ASSOCIATION:fig|222.273.peg.4640

11. 5 Methyltetrahydrofolate L homocysteine S methyltransferase, EC 2.1.1.13
   5-Methyltetrahydrofolate + Homocysteine ⇌ L-Methionine + Tetrahydrofolate  (cytosol_0)
   Genes: fig or 222.273.peg.543
   Note: PROTEIN_ASSOCIATION:fig|222.273.peg.543

12. S Adenosyl L homocysteine hydrolase, EC 3.3.1.1
   H2O + S-Adenosyl-homocysteine ⇌ Homocysteine + Adenosine  (cytosol_0)
   Genes: (fig or 222.273.peg.5841 or fig or 222.273.peg.5842) or (fig or 222.273.peg.1074 or fig or 222.273.peg.629 or fig or 222.273.peg.4050)
   Note: PROTEIN_ASSOCIATION:((fig|222.273.peg.5841 or fig|222.273.peg.5842) or (fig|222.273.peg.1074 or fig|222.273.peg.629 or fig|222.273.peg.4050))

13. O4 succinyl L homoserine hydrogen sulfide S 3 amino 3 carboxypropyltransferase, EC 2.5.1.-, 2.5.1.48
   H2S + O-Succinyl-L-homoserine → Succinate + Homocysteine  (cytosol_0)
   Genes: fig or 222.273.peg.2799 or fig or 222.273.peg.1888
   Note: PROTEIN_ASSOCIATION:(fig|222.273.peg.2799 or fig|222.273.peg.1888)

14. O acetyl L homoserine hydrogen sulfide S 3 amino 3 carboxypropyltransferase, EC 2.5.1.49, 4.2.99.10
   H2S + O-Acetyl-L-homoserine → Acetate + Homocysteine  (cytosol_0)
   Genes: fig or 222.273.peg.1888 or fig or 222.273.peg.2799
   Note: PROTEIN_ASSOCIATION:(fig|222.273.peg.1888 or fig|222.273.peg.2799)

15. Acetyl CoA L homoserine O acetyltransferase, EC 2.3.1.31
   Acetyl-CoA + L-Homoserine → CoA + O-Acetyl-L-homoserine  (cytosol_0)
   Genes: fig or 222.273.peg.509 or fig or 222.273.peg.603
   Note: PROTEIN_ASSOCIATION:(fig|222.273.peg.509 or fig|222.273.peg.603)

16. 3 Mercaptolactate NAD plus oxidoreductase, EC 1.1.1.27
   NAD + 3-Mercaptolactate ⇌ H+ + NADH + Mercaptopyruvate  (cytosol_0)
   Genes: fig or 222.273.peg.2358 or fig or 222.273.peg.3723 or fig or 222.273.peg.20 or fig or 222.273.peg.3125 or fig or 222.273.peg.5551
   Note: PROTEIN_ASSOCIATION:(fig|222.273.peg.2358 or fig|222.273.peg.3723 or fig|222.273.peg.20 or fig|222.273.peg.3125 or fig|222.273.peg.5551)

17. 1 2 dihydroxy 5 methylthiopent 1 en 3 one oxygen oxidoreductase formate forming, EC 1.13.11.54
   O2 + 1,2-dihydroxy-3-keto-5-methylthiopentene → 2 H+ + Formate + 4-methylthio 2-oxobutyrate  (cytosol_0)
   Genes: fig or 222.273.peg.5638
   Note: PROTEIN_ASSOCIATION:fig|222.273.peg.5638